AGORA2 Staphylococcus aureus subsp aureus MRGR3: Glutathione metabolism
Organism: Staphylococcus aureus subsp aureus MRGR3
6 reactions and 4 genes.

- L-3-Cyanoalanine + L-glutamate + H+ ⇌ gamma-Glutamyl-beta-cyanoalanine + H2O in the cytosol. (5-Glutamyl)-peptide:amino-acid 5-glutamyltransferase (EC 2.3.2.2), encoded by MRGR3_RS18180.
- L-3-Cyanoalanine + L-glutamate + 2 H+ → gamma-Glutamyl-3-aminopropiononitrile + CO2 + H2O in the cytosol. (5-Glutamyl)-peptide:amino-acid 5-glutamyltransferase (EC 2.3.2.2), encoded by MRGR3_RS18180.
- L-cysteinylglycine + H2O → L-cysteine + Glycine in the cytosol. Alanyl Aminopeptidase (Cys-Gly) (EC 3.4.11.1, 3.4.11.2, 3.4.11.23, 3.4.13.-, 3.4.13.18), encoded by MRGR3_RS14190 or MRGR3_RS07595 or MRGR3_RS16785.
- ATP + L-cysteine + L-glutamate → ADP + gamma-L-Glutamyl-L-cysteine + H+ + phosphate in the cytosol. Gamma-Glutamylcysteine Synthetase (EC 6.3.2.2), no gene assigned.
- ATP + gamma-L-Glutamyl-L-cysteine + Glycine → ADP + Reduced glutathione + H+ + phosphate in the cytosol. Glutathione Synthetase (EC 6.3.2.3), no gene assigned.
- L-cysteinylglycine + L-glutamate → Reduced glutathione + H2O in the cytosol. Gamma-glutamyltransferase (EC 2.3.2.2), encoded by MRGR3_RS18180.